One subsystem of AGORA 1.03 Blautia wexlerae DSM 19850, a genome-scale metabolic model of Blautia wexlerae DSM 19850: 5 reactions and 9 genes.

- 6-Phospho-D-galactose <=> D-Tagatose 6-phosphate in the cytosol. galactose-6-phosphate isomerase, encoded by g.207068.CDS.3616.
- H2O + Lactose => D-Galactose + D-glucose in the cytosol. b-galactosidase (EC 3.2.1.108, 3.2.1.23), encoded by (g.207068.CDS.387 or g.207068.CDS.1488 or g.207068.CDS.2396) or (g.207068.CDS.2396 or g.207068.CDS.1488 or g.207068.CDS.387).
- ATP + D-Galactose => ADP + (2R,3R,4S,5R,6R)-3,4,5-trihydroxy-6-(hydroxymethyl)oxan-2-yl phosphate + H+ in the cytosol. Galactokinase, encoded by g.207068.CDS.3080.
- (2R,3R,4S,5R,6R)-3,4,5-trihydroxy-6-(hydroxymethyl)oxan-2-yl phosphate + H+ + UTP <=> Diphosphate + UDP-D-galactose(2-) in the cytosol. Galactose-1-Phosphate Uridylyltransferase (EC 2.7.7.10, 2.7.7.64), encoded by g.207068.CDS.1920 or g.207068.CDS.591.
- UDPglucose <=> UDP-D-galactose(2-) in the cytosol. UDPglucose 4-Epimerase (EC 5.1.3.2), encoded by g.207068.CDS.3197 or g.207068.CDS.1409.

Genes: g.207068.CDS.3616, g.207068.CDS.3080, g.207068.CDS.1920, g.207068.CDS.591, g.207068.CDS.387, g.207068.CDS.1488, g.207068.CDS.2396, g.207068.CDS.3197, g.207068.CDS.1409

Subsystem: Galactose metabolism